Pyrimidine synthesis in Helicobacter pylori GAM231Ai
Subsystem of AGORA2 Helicobacter pylori GAM231Ai, a genome-scale metabolic model of Helicobacter pylori GAM231Ai, version 2.01. It holds 10 reactions and 11 genes.
Reactions are grouped by the subsystem they have in other AGORA2 strains.

1. Carbamoyl-Phosphate Synthase (Glutamine-Hydrolysing), EC 6.3.5.5
   2 ATP + L-glutamine + H2O + Bicarbonate => 2 ADP + Carbamoyl phosphate + L-glutamate + 2 H+ + phosphate  (cytoplasm)
   Genes: 1159033.3.1230_4.peg or 1159033.3.322_1.peg

2. aspartate carbamoyltransferase, EC 2.1.3.2
   L-aspartate + Carbamoyl phosphate => N-Carbamoyl-L-aspartate + H+ + phosphate  (cytoplasm)
   Genes: 1159033.3.1371_5.peg

3. Dihydroorotase, EC 3.5.2.3
   (S)-dihydroorotate + H2O <=> N-Carbamoyl-L-aspartate + H+  (cytoplasm)
   Genes: 1159033.3.1507_6.peg

4. CTP Synthase (Glutamine), EC 6.3.4.2
   ATP + L-glutamine + H2O + UTP => ADP + CTP + L-glutamate + 2 H+ + phosphate  (cytoplasm)
   Genes: 1159033.3.1389_19.peg

5. dihydoorotic acid dehydrogenase (quinone8), EC 1.3.5.2
   (S)-dihydroorotate + Ubiquinone-8 => Orotate + Ubiquinol-8  (cytoplasm)
   Genes: 1159033.3.1296_7.peg

6. Orotidine-5-phosphate pyrophosphate phosphoribosyltransferase, EC 2.4.2.10
   Orotate + 5-Phospho-alpha-D-ribose 1-diphosphate => Orotidine 5-phosphate + Diphosphate  (cytoplasm)
   Genes: 1159033.3.1209_13.peg

7. Orotidine-5-Phosphate Decarboxylase, EC 4.1.1.23
   H+ + Orotidine 5-phosphate => CO2 + UMP  (cytoplasm)
   Genes: 1159033.3.672_14.peg

8. dihydroorotic acid (menaquinone-8), EC 1.3.5.2
   (S)-dihydroorotate + Menaquinone 8 => Menaquinol 8 + Orotate  (cytoplasm)
   Genes: 1159033.3.1296_7.peg

9. Uridine Kinase (ATP:Uridine), EC 2.7.1.213, 2.7.1.48
   ATP + Uridine => ADP + H+ + UMP  (cytoplasm)

10. yUMP synthetase, EC 4.2.1.70
   alpha-D-Ribose 5-phosphate + uracil <=> H2O + Pseudouridine 5-phosphate  (cytoplasm)
   Genes: (HMPREF1405_RS02980 and unknown gene) or (HMPREF1405_RS04730 and unknown gene and HMPREF1405_RS07920 and unknown genes